formaldehyde oxidation I in Bacteroides xylanisolvens
Subsystem of Generated by homology with MetaCyc database (JunGeng/Microbiota-D3), a genome-scale metabolic model of Bacteroides xylanisolvens. It holds 3 reactions and 3 genes.

1. glucose-6-phosphate dehydrogenase;glucose-6-phosphate 1-dehydrogenase;NADP+-dependent glucose-6-phosphate dehydrogenase, EC 1.1.1.49
   D-glucose-6-phosphate + NADP+ => 6-phospho D-glucono-1,5-lactone + NADPH + H+  (system)
   Genes: zwf [WP_004314090.1]
   Rhea 15842; KEGG R02736

2. 6-phosphogluconolactonase, EC 3.1.1.31
   6-phospho D-glucono-1,5-lactone + H2O => D-gluconate 6-phosphate + H+  (system)
   Genes: WP_141408964.1
   Rhea 12557; KEGG R02035

3. phosphohexose isomerase;phosphoglucose isomerase;glucose-6-phosphate isomerase;Glucose-6-phosphate isomerase;glucose 6-phosphate isomerase, EC 5.3.1.9
   D-glucose-6-phosphate <=> beta-D-fructofuranose 6-phosphate  (system)
   Genes: WP_004299377.1
   Rhea 11819; KEGG R00771

Genes: zwf, WP_141408964.1, WP_004299377.1